One subsystem of AGORA2 Enterococcus mundtii ATCC 882, a genome-scale metabolic model of Enterococcus mundtii ATCC 882, version 2.01: 5 reactions and 4 genes.

1. arabinotriose arabinosidase, EC 3.2.1.55
   Arabinotriose + 2 Water → 3 L-arabinose  (extracellular space)
   Genes: UAC_RS14395 or UAC_RS14370
   MetaNetX MNXR80461

2. a-galactosidase (melibiose), EC 3.2.1.22
   Water + Melibiose → D-Galactose + D-glucose  (cytosol)
   Genes: UAC_RS08250 or UAC_RS07310
   MetaNetX MNXR93706

3. a-galactosidase (stachyose), EC 3.2.1.22
   Water + Stachyose ⇌ D-Galactose + Raffinose  (cytosol)
   Genes: UAC_RS08250 or UAC_RS07310
   MetaNetX MNXR35877

4. Raffinose galactohydrolase, EC 3.2.1.22
   Water + Raffinose → D-Galactose + Sucrose  (cytosol)
   Genes: UAC_RS07310 or UAC_RS08250
   MetaNetX MNXR32322

5. sucrose hydrolyzing enzyme, EC 3.2.1.26
   Water + Sucrose → D-Fructose + D-glucose  (cytosol)
   MetaNetX MNXR93687

Genes: UAC_RS14395, UAC_RS14370, UAC_RS08250, UAC_RS07310

Subsystem: Plant polysaccharide degradation